Pentose phosphate pathway in an organism or community that the file does not name
Subsystem of AA6 (Toepfer-Lab/C7-maize-syncom), a genome-scale metabolic model of an organism or community that the file does not name. It holds 12 reactions and 12 genes.
The model file names no subsystems; reactions are grouped by the subsystem or pathway that their identifiers have in BiGG, VMH, KEGG or MetaCyc, so a group may be only a fragment of its pathway.

1. Sedoheptulose 1,7-bisphosphate D-glyceraldehyde-3-phosphate-lyase (FBA3), EC 4.1.2.13
   Sedoheptulose 1,7-bisphosphate ⇌ Dihydroxyacetone phosphate + D-Erythrose 4-phosphate  (cytosol)
   Genes: WP_079216745.1

2. Transaldolase (TALA), EC 2.2.1.2
   Glyceraldehyde 3-phosphate + Sedoheptulose 7-phosphate ⇌ D-Erythrose 4-phosphate + D-Fructose 6-phosphate  (cytosol)
   Genes: WP_079216297.1

3. Transketolase (TKT2), EC 2.2.1.1
   D-Erythrose 4-phosphate + D-Xylulose 5-phosphate ⇌ D-Fructose 6-phosphate + Glyceraldehyde 3-phosphate  (cytosol)
   Genes: WP_079215828.1 or (WP_079217022.1 and WP_079217023.1)

4. Transketolase (TKT1), EC 2.2.1.1
   Alpha-D-Ribose 5-phosphate + D-Xylulose 5-phosphate ⇌ Glyceraldehyde 3-phosphate + Sedoheptulose 7-phosphate  (cytosol)
   Genes: WP_079215828.1 or (WP_079217022.1 and WP_079217023.1)

5. Glucose 6-phosphate dehydrogenase (G6PDH2r), EC 1.1.1.363, 1.1.1.49
   D-Glucose 6-phosphate + NADP+ ⇌ 6-phospho-D-glucono-1,5-lactone + H+ + NADPH  (cytosol)
   Genes: WP_079216295.1

6. 6-phosphogluconolactonase (PGL), EC 3.1.1.31
   6-phospho-D-glucono-1,5-lactone + H2O → 6-Phospho-D-gluconate + H+  (cytosol)
   Genes: WP_122984473.1

7. 6-phosphogluconate dehydratase (EDD), EC 4.2.1.12
   6-Phospho-D-gluconate → 2-Dehydro-3-deoxy-D-gluconate 6-phosphate + H2O  (cytosol)
   Genes: WP_079216291.1

8. 2-dehydro-3-deoxy-phosphogluconate aldolase (EDA), EC 4.1.2.14, 4.1.2.55
   2-Dehydro-3-deoxy-D-gluconate 6-phosphate → Glyceraldehyde 3-phosphate + Pyruvate  (cytosol)
   Genes: WP_079216289.1

9. Glucose 6 phosphate isomerase (G6PI), EC 5.1.3.15, 5.3.1.9
   D-Glucose 6-phosphate ⇌ Beta D glucose 6 phosphate  (cytosol)
   Genes: WP_079216293.1

10. Beta-D-Glucose-6-phosphate NADP+ 1-oxoreductase (G6PBDH), EC 1.1.1.363, 1.1.1.49
   Beta D glucose 6 phosphate + NADP+ → 6-phospho-D-glucono-1,5-lactone + H+ + NADPH  (cytosol)
   Genes: WP_079216295.1

11. Ribose-5-phosphate isomerase (RPI), EC 5.3.1.6
   Alpha-D-Ribose 5-phosphate ⇌ D-Ribulose 5-phosphate  (cytosol)
   Genes: WP_079218689.1

12. Ribulose 5-phosphate 3-epimerase (RPE), EC 5.1.3.1
   D-Ribulose 5-phosphate ⇌ D-Xylulose 5-phosphate  (cytosol)
   Genes: WP_079218251.1

Genes: WP_079216289.1, WP_079216291.1, WP_079216745.1, WP_079216295.1, WP_079216293.1, WP_122984473.1, WP_079218251.1, WP_079218689.1, WP_079216297.1, WP_079215828.1, WP_079217022.1, WP_079217023.1